One subsystem of Path2Models BMID000000141060, a genome-scale metabolic model of Burkholderia pseudomallei (strain 668): 2 reactions and 10 genes.
The model assigns no subsystems; reactions are grouped by the KEGG pathway of their KEGG reaction, so a group may be only a fragment of its pathway. Arrows are two-way because the pipeline did not curate directions.

1. L-tyrosine:2-oxoglutarate aminotransferase, EC 2.6.1.1, 2.6.1.5, 2.6.1.57, 2.6.1.9
   2-oxoglutarate + L-tyrosine zwitterion <=> 3-(4-hydroxyphenyl)pyruvate + L-glutamate  (intracellular)
   Genes: BURPS668_0566 or BURPS668_1993 or BURPS668_3665 or BURPS668_A0603 or BURPS668_A1187 or BURPS668_A3097 or MetaCyc_GJ9C_4587_MONOMER or MetaCyc_GJ9C_5153_MONOMER or MetaCyc_GJ9C_7005_MONOMER
   KEGG R00734

2. Prephenate:NAD+ oxidoreductase(decarboxylating), EC 1.3.1.12, 1.3.1.43, 1.3.1.52
   prephenate + NAD(+) <=> NADH(2-) + CO(2) + 3-(4-hydroxyphenyl)pyruvate  (intracellular)
   Genes: MetaCyc_GJ9C_2878_MONOMER
   KEGG R01728

Subsystem: Novobiocin biosynthesis